Model specific in Yarrowia lipolytica
Subsystem of Genome-scale model of Yarrowia lipolytica W29 (yhong075-sketch/iyali26_gem), a genome-scale metabolic model of Yarrowia lipolytica. It holds 16 reactions.

reaction | equation | compartment | EC | gene rule | PMID
lipid pseudoreaction | 5.6e-05 14-demethyllanosterol + 0.000125 ergosta-5,7,22,24(28)-tetraen-3beta-ol + 1.5e-05 zymosterol + 9.6e-05 episterol + 0.000114 fecosterol + 3.2e-05 lanosterol + 0.0056 ergosterol + 0.000417 complex sphingolipid + 0.001583 1-phosphatidyl-1D-myo-inositol + 0.000812 ergosterol ester + 0.000206 fatty acid + 0.00039 phosphatidyl-L-serine + 0.00288 phosphatidylcholine + 0.000697 phosphatidylethanolamine + 0.000781 triglyceride → lipid | cytoplasm | - | - | - Closed in the default model.
yeast 5 biomass pseudoreaction | 0.00180976 H2O + 8.179e-06 L-glutamate + 1.52593e-06 L-methionine + 1.55645e-06 AMP + 1.09562e-07 dAMP + 1.55645e-06 GMP + 1.52593e-06 CMP + 1.08952e-05 L-alanine + 8.179e-06 L-glutamine + 0.00180976 ATP + 2.04475e-06 UMP + 5.24921e-06 L-aspartate + 9.91857e-06 L-glycine + 7.14137e-07 trehalose + 4.15054e-06 L-arginine + 5.24921e-06 L-asparagine + 7.75174e-06 L-serine + 1.30925e-06 L-cysteine + 7.41604e-08 dCMP + 7.41604e-08 dGMP + 1.09562e-07 dTMP + 1.58392e-05 glycogen + 2.2889e-06 L-histidine + 5.24921e-06 L-isoleucine + 3.93691e-06 L-proline + 6.01218e-06 L-threonine + 8.54523e-07 L-tryptophan + 7.62967e-06 L-leucine + 7.29396e-06 L-lysine + 3.47913e-06 L-phenylalanine + 2.74668e-08 riboflavin + 6.10373e-07 sulphate + 2.94505e-06 L-tyrosine + 7.8433e-06 L-valine + 3.47913e-05 (1-3)-beta-D-glucan + 2.50558e-05 mannan + 3.05187e-05 lipid → 0.00179145 H+_p+1 + 0.00180976 phosphate + 0.00180976 ADP + 3.05187e-05 biomass | cytoplasm | - | - | -
yeast 6 biomass pseudoreaction | 1.1348 (1-6)-beta-D-glucan [endosome] + 59.276 H2O [cytoplasm] + 0.046 AMP [cytoplasm] + 0.0036 dAMP [cytoplasm] + 0.046 GMP [cytoplasm] + 0.0447 CMP [cytoplasm] + 59.276 ATP [cytoplasm] + 0.0599 UMP [cytoplasm] + 0.4588 Ala-tRNA(Ala) [cytoplasm] + 0.0234 trehalose [cytoplasm] + 0.1607 Arg-tRNA(Arg) [cytoplasm] + 0.1017 Asn-tRNA(Asn) [cytoplasm] + 0.2975 Asp-tRNA(Asp) [cytoplasm] + 0.0066 Cys-tRNA(Cys) [cytoplasm] + 0.0024 dCMP [cytoplasm] + 0.0024 dGMP [cytoplasm] + 0.0036 dTMP [cytoplasm] + 0.5185 glycogen [cytoplasm] + 0.1054 Gln-tRNA(Gln) [cytoplasm] + 0.3018 Glu-tRNA(Glu) [cytoplasm] + 0.2904 Gly-tRNA(Gly) [cytoplasm] + 0.0663 His-tRNA(His) [cytoplasm] + 0.1927 Ile-tRNA(Ile) [cytoplasm] + 0.2964 Leu-tRNA(Leu) [cytoplasm] + 0.2862 Lys-tRNA(Lys) [cytoplasm] + 0.0507 Met-tRNA(Met) [cytoplasm] + 0.1339 Phe-tRNA(Phe) [cytoplasm] + 0.1647 Pro-tRNA(Pro) [cytoplasm] + 0.00099 riboflavin [cytoplasm] + 0.1854 Ser-tRNA(Ser) [cytoplasm] + 0.02 sulphate [cytoplasm] + 0.1914 Thr-tRNA(Thr) [cytoplasm] + 0.0284 Trp-tRNA(Trp) [cytoplasm] + 0.102 Tyr-tRNA(Tyr) [cytoplasm] + 0.2646 Val-tRNA(Val) [cytoplasm] + 1.1348 (1-3)-beta-D-glucan [cytoplasm] + 0.8079 mannan [cytoplasm] + lipid [cytoplasm] → 59.305 H+_p+1 [cytoplasm] + 58.7 phosphate [cytoplasm] + 59.276 ADP [cytoplasm] + 0.4588 tRNA(Ala) [cytoplasm] + 0.1607 tRNA(Arg) [cytoplasm] + 0.1017 tRNA(Asn) [cytoplasm] + 0.2975 tRNA(Asp) [cytoplasm] + 0.0066 tRNA(Cys) [cytoplasm] + 0.1054 tRNA(Gln) [cytoplasm] + 0.3018 tRNA(Glu) [cytoplasm] + 0.2904 tRNA(Gly) [cytoplasm] + 0.0663 tRNA(His) [cytoplasm] + 0.1927 tRNA(Ile) [cytoplasm] + 0.2964 tRNA(Leu) [cytoplasm] + 0.2862 tRNA(Lys) [cytoplasm] + 0.0507 tRNA(Met) [cytoplasm] + 0.1339 tRNA(Phe) [cytoplasm] + 0.1647 tRNA(Pro) [cytoplasm] + 0.1854 tRNA(Ser) [cytoplasm] + 0.1914 tRNA(Thr) [cytoplasm] + 0.0284 tRNA(Trp) [cytoplasm] + 0.102 tRNA(Tyr) [cytoplasm] + 0.2646 tRNA(Val) [cytoplasm] + biomass [cytoplasm] | several | - | - | - Closed in the default model.
Amino acid composition | 0.316 L-glutamate + 0.148 L-methionine + 0.388 L-alanine + 0.316 L-glutamine + 0.259 L-aspartate + 0.283 L-glycine + 0.229 L-arginine + 0.259 L-asparagine + 0.269 L-serine + 0.047 L-cysteine + 0.148 L-histidine + 0.21 L-isoleucine + 0.225 L-proline + 0.292 L-threonine + 0.047 L-tryptophan + 0.421 L-leucine + 0.334 L-lysine + 0.229 L-phenylalanine + 0.148 L-tyrosine + 0.292 L-valine → protein | cytoplasm | - | - | -
xBIOMASS | 86.7881 H2O + 0.0757 AMP + 0.0383 dAMP + 0.093 GMP + 0.0578 CMP + 86.7881 ATP + 0.0623 UMP + 0.0032 trehalose + 0.4068 chitin + 0.0377 dCMP + 0.0377 dGMP + 0.0383 dTMP + 0.4415 (1-3)-beta-D-glucan + 0.1104 mannan + protein + lipids → 86.7881 H+_p+1 + 86.7881 phosphate + 86.7881 ADP + biomass | cytoplasm | - | - | -
Non-growth associated maintenance (NGAM) | ATP + H2O → phosphate + ADP | cytoplasm | - | - | -
Acyl-CoAs pool | 0.472255 oleoyl-CoA + 0.002751 lauroyl-CoA + 0.001834 myristoyl-CoA + 0.17423 palmitoyl-CoA + 0.038514 stearoyl-CoA + 0.182483 linoleoyl-CoA + 0.078933 palmitoleoyl-CoA ⇌ 0.951 acyl-CoA | endosomal membrane | - | - | -
Acyl-CoAs pool | 0.002751 lauroyl-CoA + 0.001834 myristoyl-CoA + 0.17423 palmitoyl-CoA + 0.038514 stearoyl-CoA + 0.472255 oleoyl-CoA + 0.182483 linoleoyl-CoA + 0.078933 palmitoleoyl-CoA ⇌ 0.951 acyl-CoA | lipid particle | - | - | -
Acyl-CoAs pool | 0.472255 oleoyl-CoA + 0.002751 lauroyl-CoA + 0.001834 myristoyl-CoA + 0.17423 palmitoyl-CoA + 0.038514 stearoyl-CoA + 0.182483 linoleoyl-CoA + 0.078933 palmitoleoyl-CoA ⇌ 0.951 acyl-CoA | mitochondrial membrane | - | - | -
Fatty acids pool | 0.003 laurate + 0.002 myristate + 0.19 palmitate + 0.042 stearate + 0.515 oleate + 0.199 linoleate ⇌ 0.951 fatty acid | endosomal membrane | - | - | -
Fatty acids pool | 0.515 oleate + 0.19 palmitate + 0.042 stearate + 0.003 laurate + 0.002 myristate + 0.199 linoleate ⇌ 0.951 fatty acid | endosome | - | - | -
Fatty acids pool | 0.003 laurate + 0.002 myristate + 0.19 palmitate + 0.042 stearate + 0.515 oleate + 0.199 linoleate ⇌ 0.951 fatty acid | lipid particle | - | - | -
Lipids pool | 21.176 ergosterol [cytoplasm] + 0.1 ergosteryl palmitoleate [lipid particle] + 0.305 ergosteryl oleate [lipid particle] + 1.967 phosphatidyl-L-serine [endosomal membrane] + 12.51 triglyceride [lipid particle] + 3.152 fatty acid [lipid particle] + 3.6 1-phosphatidyl-1D-myo-inositol [endosomal membrane] + 0.842 cardiolipin [mitochondrial membrane] + 10.101 phosphatidylethanolamine [lipid particle] + 14.24 phosphatidylcholine [lipid particle] + 3.399 phosphatidate [lipid particle] → 1000 lipids [cytoplasm] | several | - | - | -
Fatty acids pool | 0.003 laurate + 0.002 myristate + 0.19 palmitate + 0.042 stearate + 0.515 oleate + 0.199 linoleate ⇌ 0.951 fatty acid | mitochondria | - | - | -
Fatty acids pool | 0.19 palmitate + 0.042 stearate + 0.003 laurate + 0.002 myristate + 0.515 oleate + 0.199 linoleate ⇌ 0.951 fatty acid | mitochondrial membrane | - | - | -
Boundary reactions, cytoplasm, leaves the system: biomass.